Listeria_monocytogenes_FSL_J1-194_SEED_model (yw595/SEED): Macromolecule biosynthesis (part 57 of 76)
Organism: Listeria monocytogenes
3 reactions and 139 genes.

reaction | equation | compartment | EC | gene rule | PMID
(continued) peg.2385 and peg.1032 and peg.1468 and peg.2952 and peg.1635 and peg.1630 and peg.2919 and peg.1375 and peg.2901 and peg.1031 and peg.1551 and peg.1749 and peg.3412 and peg.2907 and peg.1829 and peg.1440 and peg.3194 and peg.2922 and peg.2889 and peg.3544 and peg.1821 and peg.1780 and peg.3063 and peg.2902 and peg.2926 and peg.1173 and peg.1362 and peg.3259 and peg.3261 and peg.3543 and peg.2843 and peg.1779 and peg.2918 and peg.2917 and peg.2075 and peg.2953 and peg.3360 and peg.2921 and peg.2890 and peg.1795 and peg.2911 and peg.2916 and peg.1748 and peg.2908 and peg.1420 and peg.1441 and peg.1482 and peg.1750 and peg.1194 and peg.2920 and peg.2927 and peg.1387 and peg.1361 and peg.1549 and peg.3267 and peg.3545 and peg.1783 and peg.2928 and peg.2903 and peg.1202 and peg.2899 and peg.1900 and peg.1466) or (peg.3422 and peg.2910 and peg.2909 and peg.2925 and peg.2915 and peg.3530 and peg.2913 and peg.2924 and peg.2923 and peg.2825 and peg.1918 and peg.1493 and peg.2385 and peg.1032 and peg.1468 and peg.2952 and peg.1635 and peg.1630 and peg.2919 and peg.1375 and peg.2901 and peg.1031 and peg.1551 and peg.1749 and peg.3412 and peg.2907 and peg.1829 and peg.1440 and peg.3194 and peg.2922 and peg.2889 and peg.3544 and peg.1821 and peg.1780 and peg.3063 and peg.2902 and peg.2926 and peg.1173 and peg.1362 and peg.3259 and peg.3261 and peg.3543 and peg.2843 and peg.1779 and peg.2918 and peg.2917 and peg.2075 and peg.2953 and peg.3360 and peg.2921 and peg.2890 and peg.1795 and peg.2911 and peg.2916 and peg.1748 and peg.2908 and peg.1420 and peg.1441 and peg.1482 and peg.1750 and peg.1194 and peg.2920 and peg.2927 and peg.1387 and peg.1361 and peg.1549 and peg.3267 and peg.3545 and peg.1783 and peg.2928 and peg.2903 and peg.1202 and peg.2899 and peg.1900 and peg.1466) or (peg.3422 and peg.2910 and peg.2909 and peg.2925 and peg.2915 and peg.3530 and peg.2912 and peg.2924 and peg.2923 and peg.2825 and peg.1918 and peg.1494 and peg.2385 and peg.1032 and peg.1468 and peg.2952 and peg.1635 and peg.1630 and peg.2919 and peg.1375 and peg.2901 and peg.1031 and peg.1551 and peg.1749 and peg.3412 and peg.2907 and peg.1829 and peg.1440 and peg.3194 and peg.2922 and peg.2889 and peg.3544 and peg.1821 and peg.1780 and peg.3063 and peg.2902 and peg.2926 and peg.1173 and peg.1362 and peg.3259 and peg.3261 and peg.3543 and peg.2843 and peg.1779 and peg.2918 and peg.2917 and peg.2075 and peg.2953 and peg.3360 and peg.2921 and peg.2890 and peg.1795 and peg.2911 and peg.2916 and peg.1748 and peg.2908 and peg.1420 and peg.1441 and peg.1482 and peg.1750 and peg.1194 and peg.2920 and peg.2927 and peg.1387 and peg.1361 and peg.1549 and peg.3267 and peg.3545 and peg.1783 and peg.2928 and peg.2903 and peg.1202 and peg.2899 and peg.1900 and peg.1466) or (peg.3422 and peg.2910 and peg.2909 and peg.2925 and peg.2915 and peg.3530 and peg.2913 and peg.2924 and peg.2923 and peg.2825 and peg.1918 and peg.1494 and peg.2385 and peg.1032 and peg.1468 and peg.2952 and peg.1635 and peg.1630 and peg.2919 and peg.1375 and peg.2901 and peg.1031 and peg.1551 and peg.1749 and peg.3412 and peg.2907 and peg.1829 and peg.1440 and peg.3194 and peg.2922 and peg.2889 and peg.3544 and peg.1821 and peg.1780 and peg.3063 and peg.2902 and peg.2926 and peg.1173 and peg.1362 and peg.3259 and peg.3261 and peg.3543 and peg.2843 and peg.1779 and peg.2918 and peg.2917 and peg.2075 and peg.2953 and peg.3360 and peg.2921 and peg.2890 and peg.1795 and peg.2911 and peg.2916 and peg.1748 and peg.2908 and peg.1420 and peg.1441 and peg.1482 and peg.1750 and peg.1194 and peg.2920 and peg.2927 and peg.1387 and peg.1361 and peg.1549 and peg.3267 and peg.3545 and peg.1783 and peg.2928 and peg.2903 and peg.1202 and peg.2899 and peg.1900 and peg.1466) or (peg.3422 and peg.2910 and peg.2909 and peg.2925 and peg.2915 and peg.3530 and peg.2912 and peg.2924 and peg.2923 and peg.2825 and peg.1918 and peg.1493 and peg.2384 and peg.1032 and peg.1468 and peg.2952 and peg.1635 and peg.1630 and peg.2919 and peg.1375 and peg.2901 and peg.1031 and peg.1551 and peg.1749 and peg.3412 and peg.2907 and peg.1829 and peg.1440 and peg.3194 and peg.2922 and peg.2889 and peg.3544 and peg.1821 and peg.1780 and peg.3063 and peg.2902 and peg.2926 and peg.1173 and peg.1362 and peg.3259 and peg.3261 and peg.3543 and peg.2843 and peg.1779 and peg.2918 and peg.2917 and peg.2075 and peg.2953 and peg.3360 and peg.2921 and peg.2890 and peg.1795 and peg.2911 and peg.2916 and peg.1748 and peg.2908 and peg.1420 and peg.1441 and peg.1482 and peg.1750 and peg.1194 and peg.2920 and peg.2927 and peg.1387 and peg.1361 and peg.1549 and peg.3267 and peg.3545 and peg.1783 and peg.2928 and peg.2903 and peg.1202 and peg.2899 and peg.1900 and peg.1466) or (peg.3422 and peg.2910 and peg.2909 and peg.2925 and peg.2915 and peg.3530 and peg.2913 and peg.2924 and peg.2923 and peg.2825 and peg.1918 and peg.1493 and peg.2384 and peg.1032 and peg.1468 and peg.2952 and peg.1635 and peg.1630 and peg.2919 and peg.1375 and peg.2901 and peg.1031 and peg.1551 and peg.1749 and peg.3412 and peg.2907 and peg.1829 and peg.1440 and peg.3194 and peg.2922 and peg.2889 and peg.3544 and peg.1821 and peg.1780 and peg.3063 and peg.2902 and peg.2926 and peg.1173 and peg.1362 and peg.3259 and peg.3261 and peg.3543 and peg.2843 and peg.1779 and peg.2918 and peg.2917 and peg.2075 and peg.2953 and peg.3360 and peg.2921 and peg.2890 and peg.1795 and peg.2911 and peg.2916 and peg.1748 and peg.2908 and peg.1420 and peg.1441 and peg.1482 and peg.1750 and peg.1194 and peg.2920 and peg.2927 and peg.1387 and peg.1361 and peg.1549 and peg.3267 and peg.3545 and peg.1783 and peg.2928 and peg.2903 and peg.1202 and peg.2899 and peg.1900 and peg.1466) or (peg.3422 and peg.2910 and peg.2909 and peg.2925 and peg.2915 and peg.3530 and peg.2912 and peg.2924 and peg.2923 and peg.2825 and peg.1918 and peg.1494 and peg.2384 and peg.1032 and peg.1468 and peg.2952 and peg.1635 and peg.1630 and peg.2919 and peg.1375 and peg.2901 and peg.1031 and peg.1551 and peg.1749 and peg.3412 and peg.2907 and peg.1829 and peg.1440 and peg.3194 and peg.2922 and peg.2889 and peg.3544 and peg.1821 and peg.1780 and peg.3063 and peg.2902 and peg.2926 and peg.1173 and peg.1362 and peg.3259 and peg.3261 and peg.3543 and peg.2843 and peg.1779 and peg.2918 and peg.2917 and peg.2075 and peg.2953 and peg.3360 and peg.2921 and peg.2890 and peg.1795 and peg.2911 and peg.2916 and peg.1748 and peg.2908 and peg.1420 and peg.1441 and peg.1482 and peg.1750 and peg.1194 and peg.2920 and peg.2927 and peg.1387 and peg.1361 and peg.1549 and peg.3267 and peg.3545 and peg.1783 and peg.2928 and peg.2903 and peg.1202 and peg.2899 and peg.1900 and peg.1466) or (peg.3422 and peg.2910 and peg.2909 and peg.2925 and peg.2915 and peg.3530 and peg.2913 and peg.2924 and peg.2923 and peg.2825 and peg.1918 and peg.1494 and peg.2384 and peg.1032 and peg.1468 and peg.2952 and peg.1635 and peg.1630 and peg.2919 and peg.1375 and peg.2901 and peg.1031 and peg.1551 and peg.1749 and peg.3412 and peg.2907 and peg.1829 and peg.1440 and peg.3194 and peg.2922 and peg.2889 and peg.3544 and peg.1821 and peg.1780 and peg.3063 and peg.2902 and peg.2926 and peg.1173 and peg.1362 and peg.3259 and peg.3261 and peg.3543 and peg.2843 and peg.1779 and peg.2918 and peg.2917 and peg.2075 and peg.2953 and peg.3360 and peg.2921 and peg.2890 and peg.1795 and peg.2911 and peg.2916 and peg.1748 and peg.2908 and peg.1420 and peg.1441 and peg.1482 and peg.1750 and peg.1194 and peg.2920 and peg.2927 and peg.1387 and peg.1361 and peg.1549 and peg.3267 and peg.3545 and peg.1783 and peg.2928 and peg.2903 and peg.1202 and peg.2899 and peg.1900 and peg.1466) or (peg.3422 and peg.2910 and peg.2909 and peg.2925 and peg.2915 and peg.3530 and peg.2912 and peg.2924 and peg.2923 and peg.2825 and peg.1918 and peg.1493 and peg.2385 and peg.1032 and peg.1468 and peg.2952 and peg.1636 and peg.1630 and peg.2919 and peg.1375 and peg.2901 and peg.1031 and peg.1551 and peg.1749 and peg.3412 and peg.2907 and peg.1829 and peg.1440 and peg.3194 and peg.2922 and peg.2889 and peg.3544 and peg.1821 and peg.1780 and peg.3063 and peg.2902 and peg.2926 and peg.1173 and peg.1362 and peg.3259 and peg.3261 and peg.3543 and peg.2843 and peg.1779 and peg.2918 and peg.2917 and peg.2075 and peg.2953 and peg.3360 and peg.2921 and peg.2890 and peg.1795 and peg.2911 and peg.2916 and peg.1748 and peg.2908 and peg.1420 and peg.1441 and peg.1482 and peg.1750 and peg.1194 and peg.2920 and peg.2927 and peg.1387 and peg.1361 and peg.1549 and peg.3267 and peg.3545 and peg.1783 and peg.2928 and peg.2903 and peg.1202 and peg.2899 and peg.1900 and peg.1466) or (peg.3422 and peg.2910 and peg.2909 and peg.2925 and peg.2915 and peg.3530 and peg.2913 and peg.2924 and peg.2923 and peg.2825 and peg.1918 and peg.1493 and peg.2385 and peg.1032 and peg.1468 and peg.2952 and peg.1636 and peg.1630 and peg.2919 and peg.1375 and peg.2901 and peg.1031 and peg.1551 and peg.1749 and peg.3412 and peg.2907 and peg.1829 and peg.1440 and peg.3194 and peg.2922 and peg.2889 and peg.3544 and peg.1821 and peg.1780 and peg.3063 and peg.2902 and peg.2926 and peg.1173 and peg.1362 and peg.3259 and peg.3261 and peg.3543 and peg.2843 and peg.1779 and peg.2918 and peg.2917 and peg.2075 and peg.2953 and peg.3360 and peg.2921 and peg.2890 and peg.1795 and peg.2911 and peg.2916 and peg.1748 and peg.2908 and peg.1420 and peg.1441 and peg.1482 and peg.1750 and peg.1194 and peg.2920 and peg.2927 and peg.1387 and peg.1361 and peg.1549 and peg.3267 and peg.3545 and peg.1783 and peg.2928 and peg.2903 and peg.1202 and peg.2899 and peg.1900 and peg.1466) or (peg.3422 and peg.2910 and peg.2909 and peg.2925 and peg.2915 and peg.3530 and peg.2912 and peg.2924 and peg.2923 and peg.2825 and peg.1918 and peg.1494 and peg.2385 and peg.1032 and peg.1468 and peg.2952 and peg.1636 and peg.1630 and peg.2919 and peg.1375 and peg.2901 and peg.1031 and peg.1551 and peg.1749 and peg.3412 and peg.2907 and peg.1829 and peg.1440 and peg.3194 and peg.2922 and peg.2889 and peg.3544 and peg.1821 and peg.1780 and peg.3063 and peg.2902 and peg.2926 and peg.1173 and peg.1362 and peg.3259 and peg.3261 and peg.3543 and peg.2843 and peg.1779 and peg.2918 and peg.2917 and peg.2075 and peg.2953 and peg.3360 and peg.2921 and peg.2890 and peg.1795 and peg.2911 and peg.2916 and peg.1748 and peg.2908 and peg.1420 and peg.1441 and peg.1482 and peg.1750 and peg.1194 and peg.2920 and peg.2927 and peg.1387 and peg.1361 and peg.1549 and peg.3267 and peg.3545 and peg.1783 and peg.2928 and peg.2903 and peg.1202 and peg.2899 and peg.1900 and peg.1466) or (peg.3422 and peg.2910 and peg.2909 and peg.2925 and peg.2915 and peg.3530 and peg.2913 and peg.2924 and peg.2923 and peg.2825 and peg.1918 and peg.1494 and peg.2385 and peg.1032 and peg.1468 and peg.2952 and peg.1636 and peg.1630 and peg.2919 and peg.1375 and peg.2901 and peg.1031 and peg.1551 and peg.1749 and peg.3412 and peg.2907 and peg.1829 and peg.1440 and peg.3194 and peg.2922 and peg.2889 and peg.3544 and peg.1821 and peg.1780 and peg.3063 and peg.2902 and peg.2926 and peg.1173 and peg.1362 and peg.3259 and peg.3261 and peg.3543 and peg.2843 and peg.1779 and peg.2918 and peg.2917 and peg.2075 and peg.2953 and peg.3360 and peg.2921 and peg.2890 and peg.1795 and peg.2911 and peg.2916 and peg.1748 and peg.2908 and peg.1420 and peg.1441 and peg.1482 and peg.1750 and peg.1194 and peg.2920 and peg.2927 and peg.1387 and peg.1361 and peg.1549 and peg.3267 and peg.3545 and peg.1783 and peg.2928 and peg.2903 and peg.1202 and peg.2899 and peg.1900 and peg.1466) or (peg.3422 and peg.2910 and peg.2909 and peg.2925 and peg.2915 and peg.3530 and peg.2912 and peg.2924 and peg.2923 and peg.2825 and peg.1918 and peg.1493 and peg.2384 and peg.1032 and peg.1468 and peg.2952 and peg.1636 and peg.1630 and peg.2919 and peg.1375 and peg.2901 and peg.1031 and peg.1551 and peg.1749 and peg.3412 and peg.2907 and peg.1829 and peg.1440 and peg.3194 and peg.2922 and peg.2889 and peg.3544 and peg.1821 and peg.1780 and peg.3063 and peg.2902 and peg.2926 and peg.1173 and peg.1362 and peg.3259 and peg.3261 and peg.3543 and peg.2843 and peg.1779 and peg.2918 and peg.2917 and peg.2075 and peg.2953 and peg.3360 and peg.2921 and peg.2890 and peg.1795 and peg.2911 and peg.2916 and peg.1748 and peg.2908 and peg.1420 and peg.1441 and peg.1482 and peg.1750 and peg.1194 and peg.2920 and peg.2927 and peg.1387 and peg.1361 and peg.1549 and peg.3267 and peg.3545 and peg.1783 and peg.2928 and peg.2903 and peg.1202 and peg.2899 and peg.1900 and peg.1466) or (peg.3422 and peg.2910 and peg.2909 and peg.2925 and peg.2915 and peg.3530 and peg.2913 and peg.2924 and peg.2923 and peg.2825 and peg.1918 and peg.1493 and peg.2384 and peg.1032 and peg.1468 and peg.2952 and peg.1636 and peg.1630 and peg.2919 and peg.1375 and peg.2901 and peg.1031 and peg.1551 and peg.1749 and peg.3412 and peg.2907 and peg.1829 and peg.1440 and peg.3194 and peg.2922 and peg.2889 and peg.3544 and peg.1821 and peg.1780 and peg.3063 and peg.2902 and peg.2926 and peg.1173 and peg.1362 and peg.3259 and peg.3261 and peg.3543 and peg.2843 and peg.1779 and peg.2918 and peg.2917 and peg.2075 and peg.2953 and peg.3360 and peg.2921 and peg.2890 and peg.1795 and peg.2911 and peg.2916 and peg.1748 and peg.2908 and peg.1420 and peg.1441 and peg.1482 and peg.1750 and peg.1194 and peg.2920 and peg.2927 and peg.1387 and peg.1361 and peg.1549 and peg.3267 and peg.3545 and peg.1783 and peg.2928 and peg.2903 and peg.1202 and peg.2899 and peg.1900 and peg.1466) or (peg.3422 and peg.2910 and peg.2909 and peg.2925 and peg.2915 and peg.3530 and peg.2912 and peg.2924 and peg.2923 and peg.2825 and peg.1918 and peg.1494 and peg.2384 and peg.1032 and peg.1468 and peg.2952 and peg.1636 and peg.1630 and peg.2919 and peg.1375 and peg.2901 and peg.1031 and peg.1551 and peg.1749 and peg.3412 and peg.2907 and peg.1829 and peg.1440 and peg.3194 and peg.2922 and peg.2889 and peg.3544 and peg.1821 and peg.1780 and peg.3063 and peg.2902 and peg.2926 and peg.1173 and peg.1362 and peg.3259 and peg.3261 and peg.3543 and peg.2843 and peg.1779 and peg.2918 and peg.2917 and peg.2075 and peg.2953 and peg.3360 and peg.2921 and peg.2890 and peg.1795 and peg.2911 and peg.2916 and peg.1748 and peg.2908 and peg.1420 and peg.1441 and peg.1482 and peg.1750 and peg.1194 and peg.2920 and peg.2927 and peg.1387 and peg.1361 and peg.1549 and peg.3267 and peg.3545 and peg.1783 and peg.2928 and peg.2903 and peg.1202 and peg.2899 and peg.1900 and peg.1466) or (peg.3422 and peg.2910 and peg.2909 and peg.2925 and peg.2915 and peg.3530 and peg.2913 and peg.2924 and peg.2923 and peg.2825 and peg.1918 and peg.1494 and peg.2384 and peg.1032 and peg.1468 and peg.2952 and peg.1636 and peg.1630 and peg.2919 and peg.1375 and peg.2901 and peg.1031 and peg.1551 and peg.1749 and peg.3412 and peg.2907 and peg.1829 and peg.1440 and peg.3194 and peg.2922 and peg.2889 and peg.3544 and peg.1821 and peg.1780 and peg.3063 and peg.2902 and peg.2926 and peg.1173 and peg.1362 and peg.3259 and peg.3261 and peg.3543 and peg.2843 and peg.1779 and peg.2918 and peg.2917 and peg.2075 and peg.2953 and peg.3360 and peg.2921 and peg.2890 and peg.1795 and peg.2911 and peg.2916 and peg.1748 and peg.2908 and peg.1420 and peg.1441 and peg.1482 and peg.1750 and peg.1194 and peg.2920 and peg.2927 and peg.1387 and peg.1361 and peg.1549 and peg.3267 and peg.3545 and peg.1783 and peg.2928 and peg.2903 and peg.1202 and peg.2899 and peg.1900 and peg.1466) or (peg.3422 and peg.2910 and peg.2909 and peg.2925 and peg.2915 and peg.3530 and peg.2912 and peg.2924 and peg.2923 and peg.2825 and peg.1918 and peg.1493 and peg.2385 and peg.1032 and peg.1468 and peg.2952 and peg.1635 and peg.1629 and peg.2919 and peg.1375 and peg.2901 and peg.1031 and peg.1551 and peg.1749 and peg.3412 and peg.2907 and peg.1829 and peg.1440 and peg.3194 and peg.2922 and peg.2889 and peg.3544 and peg.1821 and peg.1780 and peg.3063 and peg.2902 and peg.2926 and peg.1174 and peg.1362 and peg.3259 and peg.3261 and peg.3543 and peg.2843 and peg.1779 and peg.2918 and peg.2917 and peg.2075 and peg.2953 and peg.3360 and peg.2921 and peg.2890 and peg.1795 and peg.2911 and peg.2916 and peg.1748 and peg.2908 and peg.1420 and peg.1441 and peg.1482 and peg.1750 and peg.1194 and peg.2920 and peg.2927 and peg.1387 and peg.1361 and peg.1549 and peg.3267 and peg.3545 and peg.1783 and peg.2928 and peg.2903 and peg.1202 and peg.2899 and peg.1900 and peg.1466) or (peg.3422 and peg.2910 and peg.2909 and peg.2925 and peg.2915 and peg.3530 and peg.2913 and peg.2924 and peg.2923 and peg.2825 and peg.1918 and peg.1493 and peg.2385 and peg.1032 and peg.1468 and peg.2952 and peg.1635 and peg.1629 and peg.2919 and peg.1375 and peg.2901 and peg.1031 and peg.1551 and peg.1749 and peg.3412 and peg.2907 and peg.1829 and peg.1440 and peg.3194 and peg.2922 and peg.2889 and peg.3544 and peg.1821 and peg.1780 and peg.3063 and peg.2902 and peg.2926 and peg.1174 and peg.1362 and peg.3259 and peg.3261 and peg.3543 and peg.2843 and peg.1779 and peg.2918 and peg.2917 and peg.2075 and peg.2953 and peg.3360 and peg.2921 and peg.2890 and peg.1795 and peg.2911 and peg.2916 and peg.1748 and peg.2908 and peg.1420 and peg.1441 and peg.1482 and peg.1750 and peg.1194 and peg.2920 and peg.2927 and peg.1387 and peg.1361 and peg.1549 and peg.3267 and peg.3545 and peg.1783 and peg.2928 and peg.2903 and peg.1202 and peg.2899 and peg.1900 and peg.1466) or (peg.3422 and peg.2910 and peg.2909 and peg.2925 and peg.2915 and peg.3530 and peg.2912 and peg.2924 and peg.2923 and peg.2825 and peg.1918 and peg.1494 and peg.2385 and peg.1032 and peg.1468 and peg.2952 and peg.1635 and peg.1629 and peg.2919 and peg.1375 and peg.2901 and peg.1031 and peg.1551 and peg.1749 and peg.3412 and peg.2907 and peg.1829 and peg.1440 and peg.3194 and peg.2922 and peg.2889 and peg.3544 and peg.1821 and peg.1780 and peg.3063 and peg.2902 and peg.2926 and peg.1174 and peg.1362 and peg.3259 and peg.3261 and peg.3543 and peg.2843 and peg.1779 and peg.2918 and peg.2917 and peg.2075 and peg.2953 and peg.3360 and peg.2921 and peg.2890 and peg.1795 and peg.2911 and peg.2916 and peg.1748 and peg.2908 and peg.1420 and peg.1441 and peg.1482 and peg.1750 and peg.1194 and peg.2920 and peg.2927 and peg.1387 and peg.1361 and peg.1549 and peg.3267 and peg.3545 and peg.1783 and peg.2928 and peg.2903 and peg.1202 and peg.2899 and peg.1900 and peg.1466) or (peg.3422 and peg.2910 and peg.2909 and peg.2925 and peg.2915 and peg.3530 and peg.2913 and peg.2924 and peg.2923 and peg.2825 and peg.1918 and peg.1494 and peg.2385 and peg.1032 and peg.1468 and peg.2952 and peg.1635 and peg.1629 and peg.2919 and peg.1375 and peg.2901 and peg.1031 and peg.1551 and peg.1749 and peg.3412 and peg.2907 and peg.1829 and peg.1440 and peg.3194 and peg.2922 and peg.2889 and peg.3544 and peg.1821 and peg.1780 and peg.3063 and peg.2902 and peg.2926 and peg.1174 and peg.1362 and peg.3259 and peg.3261 and peg.3543 and peg.2843 and peg.1779 and peg.2918 and peg.2917 and peg.2075 and peg.2953 and peg.3360 and peg.2921 and peg.2890 and peg.1795 and peg.2911 and peg.2916 and peg.1748 and peg.2908 and peg.1420 and peg.1441 and peg.1482 and peg.1750 and peg.1194 and peg.2920 and peg.2927 and peg.1387 and peg.1361 and peg.1549 and peg.3267 and peg.3545 and peg.1783 and peg.2928 and peg.2903 and peg.1202 and peg.2899 and peg.1900 and peg.1466) or (peg.3422 and peg.2910 and peg.2909 and peg.2925 and peg.2915 and peg.3530 and peg.2912 and peg.2924 and peg.2923 and peg.2825 and peg.1918 and peg.1493 and peg.2384 and peg.1032 and peg.1468 and peg.2952 and peg.1635 and peg.1629 and peg.2919 and peg.1375 and peg.2901 and peg.1031 and peg.1551 and peg.1749 and peg.3412 and peg.2907 and peg.1829 and peg.1440 and peg.3194 and peg.2922 and peg.2889 and peg.3544 and peg.1821 and peg.1780 and peg.3063 and peg.2902 and peg.2926 and peg.1174 and peg.1362 and peg.3259 and peg.3261 and peg.3543 and peg.2843 and peg.1779 and peg.2918 and peg.2917 and peg.2075 and peg.2953 and peg.3360 and peg.2921 and peg.2890 and peg.1795 and peg.2911 and peg.2916 and peg.1748 and peg.2908 and peg.1420 and peg.1441 and peg.1482 and peg.1750 and peg.1194 and peg.2920 and peg.2927 and peg.1387 and peg.1361 and peg.1549 and peg.3267 and peg.3545 and peg.1783 and peg.2928 and peg.2903 and peg.1202 and peg.2899 and peg.1900 and peg.1466) or (peg.3422 and peg.2910 and peg.2909 and peg.2925 and peg.2915 and peg.3530 and peg.2913 and peg.2924 and peg.2923 and peg.2825 and peg.1918 and peg.1493 and peg.2384 and peg.1032 and peg.1468 and peg.2952 and peg.1635 and peg.1629 and peg.2919 and peg.1375 and peg.2901 and peg.1031 and peg.1551 and peg.1749 and peg.3412 and peg.2907 and peg.1829 and peg.1440 and peg.3194 and peg.2922 and peg.2889 and peg.3544 and peg.1821 and peg.1780 and peg.3063 and peg.2902 and peg.2926 and peg.1174 and peg.1362 and peg.3259 and peg.3261 and peg.3543 and peg.2843 and peg.1779 and peg.2918 and peg.2917 and peg.2075 and peg.2953 and peg.3360 and peg.2921 and peg.2890 and peg.1795 and peg.2911 and peg.2916 and peg.1748 and peg.2908 and peg.1420 and peg.1441 and peg.1482 and peg.1750 and peg.1194 and peg.2920 and peg.2927 and peg.1387 and peg.1361 and peg.1549 and peg.3267 and peg.3545 and peg.1783 and peg.2928 and peg.2903 and peg.1202 and peg.2899 and peg.1900 and peg.1466) or (peg.3422 and peg.2910 and peg.2909 and peg.2925 and peg.2915 and peg.3530 and peg.2912 and peg.2924 and peg.2923 and peg.2825 and peg.1918 and peg.1494 and peg.2384 and peg.1032 and peg.1468 and peg.2952 and peg.1635 and peg.1629 and peg.2919 and peg.1375 and peg.2901 and peg.1031 and peg.1551 and peg.1749 and peg.3412 and peg.2907 and peg.1829 and peg.1440 and peg.3194 and peg.2922 and peg.2889 and peg.3544 and peg.1821 and peg.1780 and peg.3063 and peg.2902 and peg.2926 and peg.1174 and peg.1362 and peg.3259 and peg.3261 and peg.3543 and peg.2843 and peg.1779 and peg.2918 and peg.2917 and peg.2075 and peg.2953 and peg.3360 and peg.2921 and peg.2890 and peg.1795 and peg.2911 and peg.2916 and peg.1748 and peg.2908 and peg.1420 and peg.1441 and peg.1482 and peg.1750 and peg.1194 and peg.2920 and peg.2927 and peg.1387 and peg.1361 and peg.1549 and peg.3267 and peg.3545 and peg.1783 and peg.2928 and peg.2903 and peg.1202 and peg.2899 and peg.1900 and peg.1466) or (peg.3422 and peg.2910 and peg.2909 and peg.2925 and peg.2915 and peg.3530 and peg.2913 and peg.2924 and peg.2923 and peg.2825 and peg.1918 and peg.1494 and peg.2384 and peg.1032 and peg.1468 and peg.2952 and peg.1635 and peg.1629 and peg.2919 and peg.1375 and peg.2901 and peg.1031 and peg.1551 and peg.1749 and peg.3412 and peg.2907 and peg.1829 and peg.1440 and peg.3194 and peg.2922 and peg.2889 and peg.3544 and peg.1821 and peg.1780 and peg.3063 and peg.2902 and peg.2926 and peg.1174 and peg.1362 and peg.3259 and peg.3261 and peg.3543 and peg.2843 and peg.1779 and peg.2918 and peg.2917 and peg.2075 and peg.2953 and peg.3360 and peg.2921 and peg.2890 and peg.1795 and peg.2911 and peg.2916 and peg.1748 and peg.2908 and peg.1420 and peg.1441 and peg.1482 and peg.1750 and peg.1194 and peg.2920 and peg.2927 and peg.1387 and peg.1361 and peg.1549 and peg.3267 and peg.3545 and peg.1783 and peg.2928 and peg.2903 and peg.1202 and peg.2899 and peg.1900 and peg.1466) or (peg.3422 and peg.2910 and peg.2909 and peg.2925 and peg.2915 and peg.3530 and peg.2912 and peg.2924 and peg.2923 and peg.2825 and peg.1918 and peg.1493 and peg.2385 and peg.1032 and peg.1468 and peg.2952 and peg.1636 and peg.1629 and peg.2919 and peg.1375 and peg.2901 and peg.1031 and peg.1551 and peg.1749 and peg.3412 and peg.2907 and peg.1829 and peg.1440 and peg.3194 and peg.2922 and peg.2889 and peg.3544 and peg.1821 and peg.1780 and peg.3063 and peg.2902 and peg.2926 and peg.1174 and peg.1362 and peg.3259 and peg.3261 and peg.3543 and peg.2843 and peg.1779 and peg.2918 and peg.2917 and peg.2075 and peg.2953 and peg.3360 and peg.2921 and peg.2890 and peg.1795 and peg.2911 and peg.2916 and peg.1748 and peg.2908 and peg.1420 and peg.1441 and peg.1482 and peg.1750 and peg.1194 and peg.2920 and peg.2927 and peg.1387 and peg.1361 and peg.1549 and peg.3267 and peg.3545 and peg.1783 and peg.2928 and peg.2903 and peg.1202 and peg.2899 and peg.1900 and peg.1466) or (peg.3422 and peg.2910 and peg.2909 and peg.2925 and peg.2915 and peg.3530 and peg.2913 and peg.2924 and peg.2923 and peg.2825 and peg.1918 and peg.1493 and peg.2385 and peg.1032 and peg.1468 and peg.2952 and peg.1636 and peg.1629 and peg.2919 and peg.1375 and peg.2901 and peg.1031 and peg.1551 and peg.1749 and peg.3412 and peg.2907 and peg.1829 and peg.1440 and peg.3194 and peg.2922 and peg.2889 and peg.3544 and peg.1821 and peg.1780 and peg.3063 and peg.2902 and peg.2926 and peg.1174 and peg.1362 and peg.3259 and peg.3261 and peg.3543 and peg.2843 and peg.1779 and peg.2918 and peg.2917 and peg.2075 and peg.2953 and peg.3360 and peg.2921 and peg.2890 and peg.1795 and peg.2911 and peg.2916 and peg.1748 and peg.2908 and peg.1420 and peg.1441 and peg.1482 and peg.1750 and peg.1194 and peg.2920 and peg.2927 and peg.1387 and peg.1361 and peg.1549 and peg.3267 and peg.3545 and peg.1783 and peg.2928 and peg.2903 and peg.1202 and peg.2899 and peg.1900 and peg.1466) or (peg.3422 and peg.2910 and peg.2909 and peg.2925 and peg.2915 and peg.3530 and peg.2912 and peg.2924 and peg.2923 and peg.2825 and peg.1918 and peg.1494 and peg.2385 and peg.1032 and peg.1468 and peg.2952 and peg.1636 and peg.1629 and peg.2919 and peg.1375 and peg.2901 and peg.1031 and peg.1551 and peg.1749 and peg.3412 and peg.2907 and peg.1829 and peg.1440 and peg.3194 and peg.2922 and peg.2889 and peg.3544 and peg.1821 and peg.1780 and peg.3063 and peg.2902 and peg.2926 and peg.1174 and peg.1362 and peg.3259 and peg.3261 and peg.3543 and peg.2843 and peg.1779 and peg.2918 and peg.2917 and peg.2075 and peg.2953 and peg.3360 and peg.2921 and peg.2890 and peg.1795 and peg.2911 and peg.2916 and peg.1748 and peg.2908 and peg.1420 and peg.1441 and peg.1482 and peg.1750 and peg.1194 and peg.2920 and peg.2927 and peg.1387 and peg.1361 and peg.1549 and peg.3267 and peg.3545 and peg.1783 and peg.2928 and peg.2903 and peg.1202 and peg.2899 and peg.1900 and peg.1466) or (peg.3422 and peg.2910 and peg.2909 and peg.2925 and peg.2915 and peg.3530 and peg.2913 and peg.2924 and peg.2923 and peg.2825 and peg.1918 and peg.1494 and peg.2385 and peg.1032 and peg.1468 and peg.2952 and peg.1636 and peg.1629 and peg.2919 and peg.1375 and peg.2901 and peg.1031 and peg.1551 and peg.1749 and peg.3412 and peg.2907 and peg.1829 and peg.1440 and peg.3194 and peg.2922 and peg.2889 and peg.3544 and peg.1821 and peg.1780 and peg.3063 and peg.2902 and peg.2926 and peg.1174 and peg.1362 and peg.3259 and peg.3261 and peg.3543 and peg.2843 and peg.1779 and peg.2918 and peg.2917 and peg.2075 and peg.2953 and peg.3360 and peg.2921 and peg.2890 and peg.1795 and peg.2911 and peg.2916 and peg.1748 and peg.2908 and peg.1420 and peg.1441 and peg.1482 and peg.1750 and peg.1194 and peg.2920 and peg.2927 and peg.1387 and peg.1361 and peg.1549 and peg.3267 and peg.3545 and peg.1783 and peg.2928 and peg.2903 and peg.1202 and peg.2899 and peg.1900 and peg.1466) or (peg.3422 and peg.2910 and peg.2909 and peg.2925 and peg.2915 and peg.3530 and peg.2912 and peg.2924 and peg.2923 and peg.2825 and peg.1918 and peg.1493 and peg.2384 and peg.1032 and peg.1468 and peg.2952 and peg.1636 and peg.1629 and peg.2919 and peg.1375 and peg.2901 and peg.1031 and peg.1551 and peg.1749 and peg.3412 and peg.2907 and peg.1829 and peg.1440 and peg.3194 and peg.2922 and peg.2889 and peg.3544 and peg.1821 and peg.1780 and peg.3063 and peg.2902 and peg.2926 and peg.1174 and peg.1362 and peg.3259 and peg.3261 and peg.3543 and peg.2843 and peg.1779 and peg.2918 and peg.2917 and peg.2075 and peg.2953 and peg.3360 and peg.2921 and peg.2890 and peg.1795 and peg.2911 and peg.2916 and peg.1748 and peg.2908 and peg.1420 and peg.1441 and peg.1482 and peg.1750 and peg.1194 and peg.2920 and peg.2927 and peg.1387 and peg.1361 and peg.1549 and peg.3267 and peg.3545 and peg.1783 and peg.2928 and peg.2903 and peg.1202 and peg.2899 and peg.1900 and peg.1466) or (peg.3422 and peg.2910 and peg.2909 and peg.2925 and peg.2915 and peg.3530 and peg.2913 and peg.2924 and peg.2923 and peg.2825 and peg.1918 and peg.1493 and peg.2384 and peg.1032 and peg.1468 and peg.2952 and peg.1636 and peg.1629 and peg.2919 and peg.1375 and peg.2901 and peg.1031 and peg.1551 and peg.1749 and peg.3412 and peg.2907 and peg.1829 and peg.1440 and peg.3194 and peg.2922 and peg.2889 and peg.3544 and peg.1821 and peg.1780 and peg.3063 and peg.2902 and peg.2926 and peg.1174 and peg.1362 and peg.3259 and peg.3261 and peg.3543 and peg.2843 and peg.1779 and peg.2918 and peg.2917 and peg.2075 and peg.2953 and peg.3360 and peg.2921 and peg.2890 and peg.1795 and peg.2911 and peg.2916 and peg.1748 and peg.2908 and peg.1420 and peg.1441 and peg.1482 and peg.1750 and peg.1194 and peg.2920 and peg.2927 and peg.1387 and peg.1361 and peg.1549 and peg.3267 and peg.3545 and peg.1783 and peg.2928 and peg.2903 and peg.1202 and peg.2899 and peg.1900 and peg.1466) or (peg.3422 and peg.2910 and peg.2909 and peg.2925 and peg.2915 and peg.3530 and peg.2912 and peg.2924 and peg.2923 and peg.2825 and peg.1918 and peg.1494 and peg.2384 and peg.1032 and peg.1468 and peg.2952 and peg.1636 and peg.1629 and peg.2919 and peg.1375 and peg.2901 and peg.1031 and peg.1551 and peg.1749 and peg.3412 and peg.2907 and peg.1829 and peg.1440 and peg.3194 and peg.2922 and peg.2889 and peg.3544 and peg.1821 and peg.1780 and peg.3063 and peg.2902 and peg.2926 and peg.1174 and peg.1362 and peg.3259 and peg.3261 and peg.3543 and peg.2843 and peg.1779 and peg.2918 and peg.2917 and peg.2075 and peg.2953 and peg.3360 and peg.2921 and peg.2890 and peg.1795 and peg.2911 and peg.2916 and peg.1748 and peg.2908 and peg.1420 and peg.1441 and peg.1482 and peg.1750 and peg.1194 and peg.2920 and peg.2927 and peg.1387 and peg.1361 and peg.1549 and